# Metabolic pathways - Streptococcus sp. NPS 308 (part 4 of 4)
KEGG pathway strn01100
Organism: Streptococcus sp. NPS 308 (Prokaryotes > Bacteria > Bacilli > Streptococcus)
Derived from the reference map by orthology, which does not show that the pathway is active here.

Further reactions
O-Phospho-L-serine <=> L-Cysteine. O-Phospho-L-serine + Hydrogen sulfide <=> L-Cysteine + Orthophosphate (R07274, EC 2.5.1.47). Catalysed by cysteine synthase: cysK.
Thiamine <=> 5-(2-Hydroxyethyl)-4-methylthiazole + 4-Amino-5-hydroxymethyl-2-methylpyrimidine. Thiamine + H2O <=> 4-Amino-5-hydroxymethyl-2-methylpyrimidine + 5-(2-Hydroxyethyl)-4-methylthiazole + H+ (R02133, EC 3.5.99.2). Catalysed by thiaminase (transcriptional activator TenA): tenA_1 (SNAG_1373), tenA_2 (SNAG_1377).
4-Amino-5-aminomethyl-2-methylpyrimidine <=> 4-Amino-5-hydroxymethyl-2-methylpyrimidine. 4-Amino-5-aminomethyl-2-methylpyrimidine + H2O <=> 4-Amino-5-hydroxymethyl-2-methylpyrimidine + Ammonia (R09993, EC 3.5.99.2). Catalysed by thiaminase (transcriptional activator TenA): tenA_1, tenA_2.
Thymine <=> Thymidine. Thymidine + Orthophosphate <=> Thymine + 2-Deoxy-D-ribose 1-phosphate (R01570, EC 2.4.2.2). Catalysed by pyrimidine-nucleoside phosphorylase: pdp.
Thymidine <=> dTMP. ATP + Thymidine <=> ADP + dTMP (R01567, EC 2.7.1.21). Catalysed by thymidine kinase: tdk (SNAG_1059).
Thymidine <=> dTMP. dTMP + H2O <=> Thymidine + Orthophosphate (R01569, EC 3.1.3.5, 3.1.3.-). Catalysed by 2',3'-cyclic-nucleotide 2'-phosphodiesterase / 3'-nucleotidase / 5'-nucleotidase: yfkN; pyrimidine 5'-nucleotidase: yfnB.
Biotin <=> Biotinyl-5'-AMP. ATP + Biotin <=> Diphosphate + Biotinyl-5'-AMP (R01074, EC 6.3.4.15). Catalysed by BirA family transcriptional regulator, biotin operon repressor / biotin---[acetyl-CoA-carboxylase] ligase: birA (SNAG_0458).
Biotinyl-5'-AMP <=> Holo-[carboxylase]. Biotinyl-5'-AMP + Apo-[carboxylase] <=> AMP + Holo-[carboxylase] (R05145, EC 6.3.4.15). Catalysed by BirA family transcriptional regulator, biotin operon repressor / biotin---[acetyl-CoA-carboxylase] ligase: birA.
HCO3- <=> CO2. HCO3- + H+ <=> CO2 + H2O (R10092, EC 4.2.1.1). Catalysed by carbonic anhydrase: mtcA1 (SNAG_0082).
Starch <=> Dextrin. Starch <=> Dextrin + Maltose (R02112, EC 3.2.1.1, 3.2.1.133). Catalysed by alpha-amylase: amyS (SNAG_0707); cyclomaltodextrinase / maltogenic alpha-amylase / neopullulanase: bbmA (SNAG_1026).
Cyclomaltodextrin <=> Maltodextrin. Cyclomaltodextrin + H2O <=> Maltodextrin (R03122, EC 3.2.1.54). Catalysed by cyclomaltodextrinase / maltogenic alpha-amylase / neopullulanase: bbmA.
Maltodextrin <=> Maltose. Maltodextrin + H2O <=> Maltose (R11262, EC 3.2.1.1, 3.2.1.133). Catalysed by alpha-amylase: amyS; cyclomaltodextrinase / maltogenic alpha-amylase / neopullulanase: bbmA.
Maltose <=> D-Glucose. Amylose + n D-Glucose <=> n Maltose (R05196, EC 2.4.1.25). Catalysed by 4-alpha-glucanotransferase: malQ.
S-Adenosyl-L-homocysteine <=> S-Inosyl-L-homocysteine. S-Adenosyl-L-homocysteine + H2O <=> S-Inosyl-L-homocysteine + Ammonia (R00193, EC 3.5.4.28). Catalysed by 5-methylthioadenosine/S-adenosylhomocysteine deaminase: mtaD.
Tetrahydrobiopterin <=> 7,8-Dihydrobiopterin. Tetrahydrobiopterin + NADP+ <=> 7,8-Dihydrobiopterin + NADPH + H+ (R11765, EC 1.5.1.3). Catalysed by dihydrofolate reductase: dhfR.
N-Acetylneuraminate <=> N-Acetyl-D-mannosamine. N-Acetylneuraminate <=> N-Acetyl-D-mannosamine + Pyruvate (R01811, EC 4.1.3.3). Catalysed by N-acetylneuraminate lyase: nanA_3 (SNAG_0549).
Galactosylceramide <=> GM4. Galactosylceramide + N-Acetylneuraminate <=> GM4 + H2O (R04018, EC 3.2.1.18). Catalysed by sialidase-1: nanA_2 (SNAG_0542).
Propanoate <=> Propanoyl phosphate. ATP + Propanoate <=> ADP + Propanoyl phosphate (R01353, EC 2.7.2.1). Catalysed by acetate kinase: ackA.
D-Galactosamine 6-phosphate <=> D-Tagatose 6-phosphate. D-Galactosamine 6-phosphate + H2O <=> D-Tagatose 6-phosphate + Ammonia (R08365, EC 3.5.99.-). Catalysed by D-galactosamine 6-phosphate deaminase/isomerase: agaS (SNAG_0117).
D-Tagatose 6-phosphate <=> D-Tagatose 1,6-bisphosphate. D-Tagatose 6-phosphate + ATP <=> D-Tagatose 1,6-bisphosphate + ADP (R03236, EC 2.7.1.11, 2.7.1.144). Catalysed by 6-phosphofructokinase 1: pfkA; tagatose 6-phosphate kinase: lacC_1 (SNAG_1086).
D-Tagatose 1,6-bisphosphate <=> D-Glyceraldehyde 3-phosphate. D-Tagatose 1,6-bisphosphate <=> Glycerone phosphate + D-Glyceraldehyde 3-phosphate (R01069, EC 4.1.2.40). Catalysed by tagatose 1,6-diphosphate aldolase: lacD_1 (SNAG_0118), lacD_2 (SNAG_1085).
D-Tagatose 6-phosphate <=> D-Tagatose 1,6-bisphosphate. CTP + D-Tagatose 6-phosphate <=> CDP + D-Tagatose 1,6-bisphosphate (R03237, EC 2.7.1.11). Catalysed by 6-phosphofructokinase 1: pfkA.
D-Tagatose 6-phosphate <=> D-Tagatose 1,6-bisphosphate. UTP + D-Tagatose 6-phosphate <=> UDP + D-Tagatose 1,6-bisphosphate (R03238, EC 2.7.1.11). Catalysed by 6-phosphofructokinase 1: pfkA.
D-Tagatose 6-phosphate <=> D-Tagatose 1,6-bisphosphate. ITP + D-Tagatose 6-phosphate <=> IDP + D-Tagatose 1,6-bisphosphate (R03239, EC 2.7.1.11). Catalysed by 6-phosphofructokinase 1: pfkA.
myo-Inositol 4-phosphate <=> myo-Inositol. myo-Inositol 4-phosphate + H2O <=> myo-Inositol + Orthophosphate (R01186, EC 3.1.3.25). Catalysed by myo-inositol-1(or 4)-monophosphatase: suhB.
Agmatine <=> N-Carbamoylputrescine. Agmatine + H2O <=> N-Carbamoylputrescine + Ammonia (R01416, EC 3.5.3.12). Catalysed by agmatine deiminase: aguA (SNAG_1014).
N-Carbamoylputrescine <=> Putrescine. N-Carbamoylputrescine + H2O <=> Putrescine + CO2 + Ammonia (R01152, EC 3.5.1.53). Catalysed by N-carbamoylputrescine amidase: SNAG_1013.
Putrescine <=> N-Acetylputrescine. Acetyl-CoA + Putrescine <=> CoA + N-Acetylputrescine (R01154, EC 2.3.1.57). Catalysed by diamine N-acetyltransferase: bltD (SNAG_0102).
Agmatine <=> N1-[(S)-3-amino-3-carboxypropyl]agmatine. N1-[(S)-3-amino-3-carboxypropyl]agmatine + NADP+ + H2O <=> Agmatine + L-Aspartate 4-semialdehyde + NADPH + H+ (R13291, EC 1.5.1.55). Catalysed by carboxyaminopropylagmatine dehydrogenase: SNAG_1016.
N1-[(S)-3-amino-3-carboxypropyl]agmatine <=> N1-(3-Aminopropyl)agmatine. N1-[(S)-3-amino-3-carboxypropyl]agmatine <=> N1-(3-Aminopropyl)agmatine + CO2 (R13284, EC 4.1.1.127). Catalysed by carboxyaminopropylagmatine decarboxylase: nspC (SNAG_1015).
3,4-Dihydroxymandelaldehyde <=> 3,4-Dihydroxyphenylethyleneglycol. 3,4-Dihydroxyphenylethyleneglycol + NAD+ <=> 3,4-Dihydroxymandelaldehyde + NADH + H+ (R04880, EC 1.1.1.1). Catalysed by acetaldehyde dehydrogenase / alcohol dehydrogenase: adhE.
3'-Phosphoadenylyl sulfate <=> Adenylyl sulfate. 3'-Phosphoadenylyl sulfate + H2O <=> Adenylyl sulfate + Orthophosphate (R00508, EC 3.1.3.7). Catalysed by bifunctional oligoribonuclease and PAP phosphatase NrnA: nrnA_1 (SNAG_1262).
UDP-L-arabinose <=> UDP-L-arabinofuranose (R09009, EC 5.4.99.9). Catalysed by UDP-galactopyranose mutase: glf.
Lactose <=> alpha-D-Glucose + D-Galactose. Lactose + H2O <=> alpha-D-Glucose + D-Galactose (R01678, EC 3.2.1.23). Catalysed by beta-galactosidase: lacZ (SNAG_0666).
D-Galactose 6-phosphate <=> D-Tagatose 6-phosphate (R03240, EC 5.3.1.26). Catalysed by galactose-6-phosphate isomerase: lacB (SNAG_1087), lacA (SNAG_1088).
Raffinose <=> Melibiose. Raffinose + H2O <=> Melibiose + D-Fructose (R02410, EC 3.2.1.26). Catalysed by beta-fructofuranosidase: scrB.
Stachyose <=> D-Gal alpha 1->6D-Gal alpha 1->6D-Glucose. Stachyose + H2O <=> D-Gal alpha 1->6D-Gal alpha 1->6D-Glucose + D-Fructose (R03635, EC 3.2.1.26). Catalysed by beta-fructofuranosidase: scrB.
sn-Glycerol 3-phosphate <=> Glycerone phosphate. sn-Glycerol 3-phosphate + NAD+ <=> Glycerone phosphate + NADH + H+ (R00842, EC 1.1.1.94). Catalysed by glycerol-3-phosphate dehydrogenase (NAD(P)+): gpsA (SNAG_0201).
sn-Glycerol 3-phosphate <=> Glycerone phosphate. sn-Glycerol 3-phosphate + NADP+ <=> Glycerone phosphate + NADPH + H+ (R00844, EC 1.1.1.94). Catalysed by glycerol-3-phosphate dehydrogenase (NAD(P)+): gpsA.
sn-Glycerol 3-phosphate <=> Glycerone phosphate. sn-Glycerol 3-phosphate + Oxygen <=> Glycerone phosphate + Hydrogen peroxide (R00846, EC 1.1.3.21). Catalysed by alpha-glycerophosphate oxidase: glpO (SNAG_1817).
sn-Glycerol 3-phosphate <=> Glycerol. ATP + Glycerol <=> ADP + sn-Glycerol 3-phosphate (R00847, EC 2.7.1.30). Catalysed by glycerol kinase: glpK (SNAG_1818).
sn-Glycerol 3-phosphate <=> 1-Acyl-sn-glycerol 3-phosphate. Acyl phosphate + sn-Glycerol 3-phosphate <=> 1-Acyl-sn-glycerol 3-phosphate + Orthophosphate (R12241, EC 2.3.1.275). Catalysed by acyl phosphate:glycerol-3-phosphate acyltransferase: plsY (SNAG_0847).
1,2-Diacyl-sn-glycerol <=> 1,2-Diacyl-3-alpha-D-glucosyl-sn-glycerol. UDP-glucose + 1,2-Diacyl-sn-glycerol <=> UDP + 1,2-Diacyl-3-alpha-D-glucosyl-sn-glycerol (R10850, EC 2.4.1.337). Catalysed by 1,2-diacylglycerol 3-alpha-glucosyltransferase: mgs (SNAG_1157).
N-Acetyl-D-glucosamine 6-phosphate <=> D-Glucosamine 6-phosphate. N-Acetyl-D-glucosamine 6-phosphate + H2O <=> D-Glucosamine 6-phosphate + Acetate (R02059, EC 3.5.1.25). Catalysed by N-acetylglucosamine-6-phosphate deacetylase: nagA (SNAG_0235).
N-Acetyl-D-glucosamine 6-phosphate <=> N-Acetyl-D-mannosamine 6-phosphate (R02087, EC 5.1.3.9). Catalysed by N-acylglucosamine-6-phosphate 2-epimerase: nanE (SNAG_0543).
Globotriaosylceramide <=> Globoside. H2O + Globoside <=> N-Acetyl-D-galactosamine + Globotriaosylceramide (R05963, EC 3.2.1.52). Catalysed by hexosaminidase: strH_1, nagH, SNAG_1796.
GM3 <=> GM2. GM2 + H2O <=> GM3 + N-Acetyl-D-galactosamine (R06004, EC 3.2.1.52). Catalysed by hexosaminidase: strH_1, nagH, SNAG_1796.
CDP-diacylglycerol <=> Phosphatidylglycerophosphate. CDP-diacylglycerol + sn-Glycerol 3-phosphate <=> CMP + Phosphatidylglycerophosphate (R01801, EC 2.7.8.5). Catalysed by CDP-diacylglycerol---glycerol-3-phosphate 3-phosphatidyltransferase: pgsA (SNAG_1883).
Phosphatidylglycerophosphate <=> Phosphatidylglycerol. Phosphatidylglycerophosphate + H2O <=> Phosphatidylglycerol + Orthophosphate (R02029, EC 3.1.3.27). Catalysed by phosphatidylglycerophosphatase: SNAG_1520.
Cardiolipin <=> Phosphatidylglycerol. 2 Phosphatidylglycerol <=> Cardiolipin + Glycerol (R07390, EC 2.7.8.-). Catalysed by cardiolipin synthase A/B: cls (SNAG_1718).
D-Glucose 6-phosphate <=> D-Glucose. ATP + D-Glucose <=> ADP + D-Glucose 6-phosphate (R00299, EC 2.7.1.2). Catalysed by glucokinase: glcK.
D-Glucose 6-phosphate <=> D-Fructose 6-phosphate (R00771, EC 5.3.1.9). Catalysed by glucose-6-phosphate isomerase: pgi.
Lactosylceramide <=> Glucosylceramide. Lactosylceramide + H2O <=> Glucosylceramide + D-Galactose (R03355, EC 3.2.1.23). Catalysed by beta-galactosidase: lacZ.
Lactosylceramide sulfate <=> Gangliotriaosylceramide-II3 sulfate. Gangliotriaosylceramide-II3 sulfate + H2O <=> Lactosylceramide sulfate + N-Acetyl-D-galactosamine (R12963, EC 3.2.1.52). Catalysed by hexosaminidase: strH_1, nagH, SNAG_1796.
Cys-Gly <=> Glycine + L-Cysteine. Cys-Gly + H2O <=> L-Cysteine + Glycine (R00899, EC 3.4.11.2). Catalysed by aminopeptidase N: pepN (SNAG_1197).
R-S-Cysteinylglycine <=> S-Substituted L-cysteine. R-S-Cysteinylglycine + H2O <=> S-Substituted L-cysteine + Glycine (R04951, EC 3.4.11.2). Catalysed by aminopeptidase N: pepN.
Glutathione disulfide <=> Glutathione. 2 Glutathione + NADP+ <=> Glutathione disulfide + NADPH + H+ (R00115, EC 1.8.1.7). Catalysed by glutathione reductase (NADPH): gor (SNAG_0831).
Glutathione disulfide <=> Glutathione. Hydrogen peroxide + 2 Glutathione <=> Glutathione disulfide + 2 H2O (R00274, EC 1.11.1.9). Catalysed by glutathione peroxidase: SNAG_0363.
L-Asparagine <=> L-Aspartate. ATP + L-Aspartate + Ammonia <=> AMP + Diphosphate + L-Asparagine (R00483, EC 6.3.1.1). Catalysed by aspartate--ammonia ligase: asnA (SNAG_0324).
L-Asparagine <=> L-Aspartate. L-Asparagine + H2O <=> L-Aspartate + Ammonia (R00485, EC 3.5.1.1). Catalysed by L-asparaginase: ansB (SNAG_0300).
ITP <=> IMP. ITP + H2O <=> IMP + Diphosphate (R00720, EC 3.6.1.66). Catalysed by XTP/dITP diphosphohydrolase: rdgB.
ITP <=> IDP. ATP + IDP <=> ADP + ITP (R00722, EC 2.7.4.6). Catalysed by nucleoside-diphosphate kinase: ndk.
Ethanol <=> Acetaldehyde. Ethanol + NAD+ <=> Acetaldehyde + NADH + H+ (R00754, EC 1.1.1.1). Catalysed by acetaldehyde dehydrogenase / alcohol dehydrogenase: adhE.
ADP-ribose <=> D-Ribose 5-phosphate. ADP-ribose + H2O <=> AMP + D-Ribose 5-phosphate (R01054, EC 3.6.1.13, 3.6.1.-). Catalysed by ADP-ribose diphosphatase: nudF (SNAG_1109).
Butanal <=> Butanoyl-CoA. Butanal + CoA + NAD+ <=> Butanoyl-CoA + NADH + H+ (R01172, EC 1.2.1.10). Catalysed by acetaldehyde dehydrogenase / alcohol dehydrogenase: adhE.
O-Acetyl-L-homoserine <=> L-Homocysteine. O-Acetyl-L-homoserine + Hydrogen sulfide <=> L-Homocysteine + Acetate (R01287, EC 2.5.1.49). Catalysed by O-acetylhomoserine (thiol)-lyase: mdeA.
L-Asparagine <=> 2-Oxosuccinamate. L-Asparagine + 2-Oxo acid <=> 2-Oxosuccinamate + L-Amino acid (R01346, EC 2.6.1.14). Catalysed by asparagine---oxo-acid transaminase: SNAG_0613.
Deoxycytidine <=> dCMP. dCMP + H2O <=> Deoxycytidine + Orthophosphate (R01664, EC 3.1.3.5, 3.1.3.-). Catalysed by 2',3'-cyclic-nucleotide 2'-phosphodiesterase / 3'-nucleotidase / 5'-nucleotidase: yfkN; pyrimidine 5'-nucleotidase: yfnB.
Butanoic acid <=> Butanoyl-CoA. Butanoyl-CoA + Acetate <=> Butanoic acid + Acetyl-CoA (R01179, EC 2.8.3.8). Catalysed by acetate CoA/acetoacetate CoA-transferase alpha subunit: ctfA; acetate CoA/acetoacetate CoA-transferase beta subunit: atoA.
(R)-S-Lactoylglutathione <=> (R)-Lactate. (R)-S-Lactoylglutathione + H2O <=> Glutathione + (R)-Lactate (R01736, EC 3.1.2.6). Catalysed by hydroxyacylglutathione hydrolase: SNAG_1466.
O-Acetyl-L-homoserine <=> L-Homoserine. Acetyl-CoA + L-Homoserine <=> CoA + O-Acetyl-L-homoserine (R01776, EC 2.3.1.31). Catalysed by homoserine O-succinyltransferase/O-acetyltransferase: metA.
O-Acetyl-L-homoserine <=> L-Homocysteine. O-Acetyl-L-homoserine + Thiosulfate + Thioredoxin + H+ <=> L-Homocysteine + Sulfite + Thioredoxin disulfide + Acetate (R02026). Catalysed by cystathionine gamma-synthase: metI; O-acetylhomoserine (thiol)-lyase: mdeA.
Nicotinamide-beta-riboside <=> Nicotinamide. Nicotinamide-beta-riboside + Orthophosphate <=> Nicotinamide + alpha-D-Ribose 1-phosphate (R02294, EC 2.4.2.1). Catalysed by purine-nucleoside phosphorylase: punA; purine-nucleoside phosphorylase: deoD_2.
Nicotinamide-beta-riboside <=> Nicotinamide D-ribonucleotide. Nicotinamide D-ribonucleotide + H2O <=> Nicotinamide-beta-riboside + Orthophosphate (R02323, EC 3.1.3.5). Catalysed by 2',3'-cyclic-nucleotide 2'-phosphodiesterase / 3'-nucleotidase / 5'-nucleotidase: yfkN.
Nicotinamide D-ribonucleotide <=> NAD+. ATP + Nicotinamide D-ribonucleotide <=> Diphosphate + NAD+ (R00137, EC 2.7.7.1, 2.7.7.18). Catalysed by nicotinate-nucleotide adenylyltransferase: nadD; HTH-type transcriptional regulator, transcriptional repressor of NAD biosynthesis genes: nadR.
Nicotinamide-beta-riboside <=> Nicotinamide D-ribonucleotide. ATP + Nicotinamide-beta-riboside <=> ADP + Nicotinamide D-ribonucleotide (R02324, EC 2.7.1.22). Catalysed by HTH-type transcriptional regulator, transcriptional repressor of NAD biosynthesis genes: nadR.
Deoxycytidine <=> Deoxyuridine. Deoxycytidine + H2O <=> Deoxyuridine + Ammonia (R02485, EC 3.5.4.5). Catalysed by cytidine deaminase: cdd.
Deoxyuridine <=> dUMP. ATP + Deoxyuridine <=> ADP + dUMP (R02099, EC 2.7.1.21). Catalysed by thymidine kinase: tdk.
Deoxyuridine <=> dUMP. dUMP + H2O <=> Deoxyuridine + Orthophosphate (R02102, EC 3.1.3.5, 3.1.3.-). Catalysed by 2',3'-cyclic-nucleotide 2'-phosphodiesterase / 3'-nucleotidase / 5'-nucleotidase: yfkN; pyrimidine 5'-nucleotidase: yfnB.
Deoxyuridine <=> Uracil. Deoxyuridine + Orthophosphate <=> Uracil + 2-Deoxy-D-ribose 1-phosphate (R02484, EC 2.4.2.2, 2.4.2.1). Catalysed by pyrimidine-nucleoside phosphorylase: pdp; purine-nucleoside phosphorylase: punA; purine-nucleoside phosphorylase: deoD_2.
(R)-S-Lactoylglutathione <=> Methylglyoxal. (R)-S-Lactoylglutathione <=> Glutathione + Methylglyoxal (R02530, EC 4.4.1.5). Catalysed by lactoylglutathione lyase: gloA (SNAG_1220).
beta-D-Fructose 6-phosphate <=> alpha-D-Glucose 6-phosphate. alpha-D-Glucose 6-phosphate <=> beta-D-Fructose 6-phosphate (R02740, EC 5.3.1.9). Catalysed by glucose-6-phosphate isomerase: pgi.
2-Deoxy-D-ribose 1-phosphate <=> 2-Deoxy-D-ribose 5-phosphate (R02749, EC 5.4.2.7). Catalysed by phosphopentomutase: deoB.
2-Deoxy-D-ribose 5-phosphate <=> D-Glyceraldehyde 3-phosphate. 2-Deoxy-D-ribose 5-phosphate <=> D-Glyceraldehyde 3-phosphate + Acetaldehyde (R01066, EC 4.1.2.4). Catalysed by deoxyribose-phosphate aldolase: deoC1 (SNAG_0841).
3-Oxoacyl-[acyl-carrier protein] <=> (3R)-3-Hydroxyacyl-[acyl-carrier protein]. (3R)-3-Hydroxyacyl-[acyl-carrier protein] + NADP+ <=> 3-Oxoacyl-[acyl-carrier protein] + NADPH + H+ (R02767, EC 1.1.1.100). Catalysed by 3-oxoacyl-[acyl-carrier protein] reductase: cpnA, fabG.
(3R)-3-Hydroxyacyl-[acyl-carrier protein] <=> trans-2,3-Dehydroacyl-[acyl-carrier protein]. (3R)-3-Hydroxyacyl-[acyl-carrier protein] <=> trans-2,3-Dehydroacyl-[acyl-carrier protein] + H2O (R10208, EC 4.2.1.59). Catalysed by 3-hydroxyacyl-[acyl-carrier-protein] dehydratase: fabZ.
UDP-N-acetylmuramoyl-L-alanine <=> UDP-N-acetylmuramoyl-L-alanyl-D-glutamate. ATP + UDP-N-acetylmuramoyl-L-alanine + D-Glutamate <=> ADP + Orthophosphate + UDP-N-acetylmuramoyl-L-alanyl-D-glutamate (R02783, EC 6.3.2.9). Catalysed by UDP-N-acetylmuramoylalanine--D-glutamate ligase: murD (SNAG_1383).
UDP-N-acetylmuramoyl-L-alanyl-D-glutamate <=> UDP-N-acetylmuramoyl-L-alanyl-gamma-D-glutamyl-L-lysine. ATP + UDP-N-acetylmuramoyl-L-alanyl-D-glutamate + L-Lysine <=> ADP + Orthophosphate + UDP-N-acetylmuramoyl-L-alanyl-gamma-D-glutamyl-L-lysine (R02786, EC 6.3.2.7). Catalysed by UDP-N-acetylmuramoyl-L-alanyl-D-glutamate-L-lysine ligase: murE (SNAG_0628).
UDP-N-acetylmuramoyl-L-alanyl-gamma-D-glutamyl-L-lysine <=> UDPMurNAc(oyl-L-Ala-D-gamma-Glu-L-Lys-D-Ala-D-Ala). ATP + UDP-N-acetylmuramoyl-L-alanyl-gamma-D-glutamyl-L-lysine + D-Alanyl-D-alanine <=> ADP + Orthophosphate + UDPMurNAc(oyl-L-Ala-D-gamma-Glu-L-Lys-D-Ala-D-Ala) (R04573, EC 6.3.2.10). Catalysed by UDP-N-acetylmuramoyl-tripeptide--D-alanyl-D-alanine ligase: murF.
UDPMurNAc(oyl-L-Ala-D-gamma-Glu-L-Lys-D-Ala-D-Ala) <=> MurAc(oyl-L-Ala-D-gamma-Glu-L-Lys-D-Ala-D-Ala)-diphospho-undecaprenol. UDPMurNAc(oyl-L-Ala-D-gamma-Glu-L-Lys-D-Ala-D-Ala) + di-trans,poly-cis-Undecaprenyl phosphate <=> UMP + MurAc(oyl-L-Ala-D-gamma-Glu-L-Lys-D-Ala-D-Ala)-diphospho-undecaprenol (R05629, EC 2.7.8.13). Catalysed by phospho-N-acetylmuramoyl-pentapeptide-transferase: mraY.
MurAc(oyl-L-Ala-D-gamma-Glu-L-Lys-D-Ala-D-Ala)-diphospho-undecaprenol <=> Undecaprenyl-diphospho-N-acetylmuramoyl-(N-acetylglucosamine)-L-alanyl-gamma-D-glutamyl-L-lysyl-D-alanyl-D-alanine. MurAc(oyl-L-Ala-D-gamma-Glu-L-Lys-D-Ala-D-Ala)-diphospho-undecaprenol + UDP-N-acetyl-alpha-D-glucosamine <=> Undecaprenyl-diphospho-N-acetylmuramoyl-(N-acetylglucosamine)-L-alanyl-gamma-D-glutamyl-L-lysyl-D-alanyl-D-alanine + UDP (R05662, EC 2.4.1.227). Catalysed by UDP-N-acetylglucosamine--N-acetylmuramyl-(pentapeptide) pyrophosphoryl-undecaprenol N-acetylglucosamine transferase: murG.
Undecaprenyl-diphospho-N-acetylmuramoyl-(N-acetylglucosamine)-L-alanyl-gamma-D-glutamyl-L-lysyl-D-alanyl-D-alanine <=> Undecaprenyl-diphospho-N-acetylmuramoyl-(N-acetylglucosamine)-L-alanyl-D-isoglutaminyl-L-lysyl-D-alanyl-D-alanine. ATP + Undecaprenyl-diphospho-N-acetylmuramoyl-(N-acetylglucosamine)-L-alanyl-gamma-D-glutamyl-L-lysyl-D-alanyl-D-alanine + Ammonia <=> ADP + Orthophosphate + Undecaprenyl-diphospho-N-acetylmuramoyl-(N-acetylglucosamine)-L-alanyl-D-isoglutaminyl-L-lysyl-D-alanyl-D-alanine (R05030, EC 6.3.5.13). Catalysed by lipid II isoglutaminyl synthase (glutamine-hydrolysing): SNAG_1412; lipid II isoglutaminyl synthase (glutamine-hydrolysing): SNAG_1411.
XTP <=> Xanthosine 5'-phosphate. XTP + H2O <=> Xanthosine 5'-phosphate + Diphosphate (R02720, EC 3.6.1.66). Catalysed by XTP/dITP diphosphohydrolase: rdgB.
Pantetheine <=> Pantetheine 4'-phosphate. ATP + Pantetheine <=> ADP + Pantetheine 4'-phosphate (R02971, EC 2.7.1.33). Catalysed by type I pantothenate kinase: coaA.
3-Mercaptolactate <=> Mercaptopyruvate. 3-Mercaptolactate + NAD+ <=> Mercaptopyruvate + NADH + H+ (R03104, EC 1.1.1.27). Catalysed by L-lactate dehydrogenase: ldh.
UDP-N-acetylmuramoyl-L-alanine <=> UDP-N-acetylmuramate. ATP + UDP-N-acetylmuramate + L-Alanine <=> ADP + Orthophosphate + UDP-N-acetylmuramoyl-L-alanine (R03193, EC 6.3.2.8). Catalysed by UDP-N-acetylmuramate--alanine ligase: murC (SNAG_0635).
O-Acetyl-L-homoserine <=> L-Cystathionine. O-Acetyl-L-homoserine + L-Cysteine <=> L-Cystathionine + Acetate (R03217, EC 2.5.1.48). Catalysed by cystathionine gamma-synthase: metI.
2',3'-Cyclic AMP <=> 3'-AMP. 2',3'-Cyclic AMP + H2O <=> 3'-AMP (R03537, EC 3.1.4.16). Catalysed by 2',3'-cyclic-nucleotide 2'-phosphodiesterase / 3'-nucleotidase / 5'-nucleotidase: yfkN.
3'-AMP <=> Adenosine. 3'-AMP + H2O <=> Adenosine + Orthophosphate (R01562, EC 3.1.3.6). Catalysed by 2',3'-cyclic-nucleotide 2'-phosphodiesterase / 3'-nucleotidase / 5'-nucleotidase: yfkN.
2',3'-Cyclic UMP <=> 3'-UMP. 2',3'-Cyclic UMP + H2O <=> 3'-UMP (R03538, EC 3.1.4.16). Catalysed by 2',3'-cyclic-nucleotide 2'-phosphodiesterase / 3'-nucleotidase / 5'-nucleotidase: yfkN.
3'-UMP <=> Uridine. 3'-UMP + H2O <=> Uridine + Orthophosphate (R01877, EC 3.1.3.6). Catalysed by 2',3'-cyclic-nucleotide 2'-phosphodiesterase / 3'-nucleotidase / 5'-nucleotidase: yfkN.
Carbamate <=> Carbamoyl phosphate. ATP + Carbamate <=> ADP + Carbamoyl phosphate (R01395, EC 2.7.2.2, 6.3.5.5). Catalysed by carbamate kinase: arcC1; carbamoyl-phosphate synthase large subunit: carB; carbamoyl-phosphate synthase small subunit: carA.
L-Selenocysteine <=> L-Alanine + Hydrogen selenide. L-Selenocysteine + Reduced acceptor <=> Hydrogen selenide + L-Alanine + Acceptor (R03599, EC 4.4.1.16). Catalysed by cysteine desulfurase / selenocysteine lyase: csd (SNAG_0862).
Glutaminyl-tRNA <=> L-Glutamyl-tRNA(Gln). Glutaminyl-tRNA + L-Glutamate + Orthophosphate + ADP <=> L-Glutamyl-tRNA(Gln) + L-Glutamine + ATP + H2O (R03905, EC 6.3.5.7). Catalysed by aspartyl-tRNA(Asn)/glutamyl-tRNA(Gln) amidotransferase subunit A: gatA (SNAG_1529); aspartyl-tRNA(Asn)/glutamyl-tRNA(Gln) amidotransferase subunit B: gatB (SNAG_1530); aspartyl-tRNA(Asn)/glutamyl-tRNA(Gln) amidotransferase subunit C: gatC_2 (SNAG_1528).
L-Glutamyl-tRNA(Gln) <=> L-Glutamate. ATP + L-Glutamate + tRNA(Gln) <=> AMP + Diphosphate + L-Glutamyl-tRNA(Gln) (R03651, EC 6.1.1.24). Catalysed by nondiscriminating glutamyl-tRNA synthetase: gltX.
2',3'-Cyclic CMP <=> 3'-CMP. 2',3'-Cyclic CMP + H2O <=> 3'-CMP (R03929, EC 3.1.4.16). Catalysed by 2',3'-cyclic-nucleotide 2'-phosphodiesterase / 3'-nucleotidase / 5'-nucleotidase: yfkN.
3'-CMP <=> Cytidine. 3'-CMP + H2O <=> Cytidine + Orthophosphate (R02370, EC 3.1.3.6). Catalysed by 2',3'-cyclic-nucleotide 2'-phosphodiesterase / 3'-nucleotidase / 5'-nucleotidase: yfkN.
Globoside <=> alpha-D-Galactosyl-(1->4)-beta-D-galactosyl-(1->4)-beta-D-glucosyl-(1<->1)-ceramide. alpha-D-Galactosyl-(1->4)-beta-D-galactosyl-(1->4)-beta-D-glucosyl-(1<->1)-ceramide + N-Acetyl-D-galactosamine <=> Globoside + H2O (R04184, EC 3.2.1.52). Catalysed by hexosaminidase: strH_1, nagH, SNAG_1796.
N-Acetyl-D-galactosaminyl-(N-acetylneuraminyl)-D-galactosyl-D-glucosylceramide <=> GM3. N-Acetyl-D-galactosaminyl-(N-acetylneuraminyl)-D-galactosyl-D-glucosylceramide + H2O <=> GM3 + N-Acetyl-D-galactosamine (R04586, EC 3.2.1.52). Catalysed by hexosaminidase: strH_1, nagH, SNAG_1796.
GM3 <=> Lactosylceramide. Lactosylceramide + N-Acetylneuraminate <=> GM3 + H2O (R03491, EC 3.2.1.18). Catalysed by sialidase-1: nanA_2.
L-Selenocysteine <=> L-Selenocystathionine. O-Phosphorylhomoserine + L-Selenocysteine <=> L-Selenocystathionine + Orthophosphate (R04944, EC 2.5.1.48). Catalysed by cystathionine gamma-synthase: metI.
L-Selenocystathionine <=> Selenohomocysteine. L-Selenocystathionine + H2O <=> Selenohomocysteine + Ammonia + Pyruvate (R04941, EC 4.4.1.13). Catalysed by cysteine-S-conjugate beta-lyase: patB.
Selenohomocysteine <=> L-Selenomethionine. Selenohomocysteine + 5-Methyltetrahydropteroyltri-L-glutamate <=> L-Selenomethionine + Tetrahydropteroyltri-L-glutamate (R09365, EC 2.1.1.14). Catalysed by 5-methyltetrahydropteroyltriglutamate--homocysteine methyltransferase: metE.
L-Selenomethionine <=> Selenomethionyl-tRNA(Met). ATP + L-Selenomethionine + tRNA(Met) <=> AMP + Diphosphate + Selenomethionyl-tRNA(Met) (R04773, EC 6.1.1.10). Catalysed by methionyl-tRNA synthetase: metG (SNAG_0835).
L-Selenocysteine <=> L-Selenocystathionine. O-Succinyl-L-homoserine + L-Selenocysteine <=> L-Selenocystathionine + Succinate (R04946, EC 2.5.1.48). Catalysed by cystathionine gamma-synthase: metI.
GA2 <=> Lactosylceramide. GA2 + H2O <=> Lactosylceramide + N-Acetyl-D-galactosamine (R03492, EC 3.2.1.52). Catalysed by hexosaminidase: strH_1, nagH, SNAG_1796.
2',3'-Cyclic GMP <=> Guanosine 3'-phosphate. 2',3'-Cyclic GMP + H2O <=> Guanosine 3'-phosphate (R05135, EC 3.1.4.16). Catalysed by 2',3'-cyclic-nucleotide 2'-phosphodiesterase / 3'-nucleotidase / 5'-nucleotidase: yfkN.
Guanosine 3'-phosphate <=> Guanosine. Guanosine 3'-phosphate + H2O <=> Guanosine + Orthophosphate (R02148, EC 3.1.3.6). Catalysed by 2',3'-cyclic-nucleotide 2'-phosphodiesterase / 3'-nucleotidase / 5'-nucleotidase: yfkN.
trans-3-Chloroallyl aldehyde <=> trans-3-Chloro-2-propene-1-ol. trans-3-Chloro-2-propene-1-ol + NAD+ <=> trans-3-Chloroallyl aldehyde + NADH + H+ (R05233, EC 1.1.1.1). Catalysed by acetaldehyde dehydrogenase / alcohol dehydrogenase: adhE.
cis-3-Chloroallyl aldehyde <=> cis-3-Chloro-2-propene-1-ol. cis-3-Chloro-2-propene-1-ol + NAD+ <=> cis-3-Chloroallyl aldehyde + NADH + H+ (R05234, EC 1.1.1.1). Catalysed by acetaldehyde dehydrogenase / alcohol dehydrogenase: adhE.
4-Chlorocatechol <=> 5-Chloro-2-hydroxymuconic semialdehyde. 4-Chlorocatechol + Oxygen <=> 5-Chloro-2-hydroxymuconic semialdehyde (R05406, EC 1.13.11.2). Catalysed by catechol 2,3-dioxygenase: catE.
(R)-Lipoate <=> Lipoyl-AMP. ATP + (R)-Lipoate <=> Diphosphate + Lipoyl-AMP (R07770, EC 6.3.1.20). Catalysed by lipoate---protein ligase: lplJ.
Maltose 6'-phosphate <=> Maltose. Maltose 6'-phosphate + H2O <=> Maltose + Orthophosphate (R10486, EC 3.1.3.90). Catalysed by maltose 6'-phosphate phosphatase: mapP (SNAG_1341).
L-Allothreonine <=> L-2-Amino-3-oxobutanoic acid. L-Allothreonine + NADP+ <=> L-2-Amino-3-oxobutanoic acid + NADPH + H+ (R10851, EC 1.1.1.381). Catalysed by 3-hydroxy acid dehydrogenase / malonic semialdehyde reductase: ydfG.
(S)-2-Aminobutanoate <=> 2-Oxobutanoate. (S)-2-Aminobutanoate + 2-Oxoglutarate <=> 2-Oxobutanoate + L-Glutamate (R10991, EC 2.6.1.42). Catalysed by branched-chain amino acid aminotransferase: ilvE.
(R)-Lipoate <=> Enzyme N6-(lipoyl)lysine. ATP + (R)-Lipoate + [Lipoyl-carrier protein]-L-lysine <=> Protein N6-(lipoyl)lysine + AMP + Diphosphate (R11143, EC 6.3.1.20). Catalysed by lipoate---protein ligase: lplJ.
Acyl-[acyl-carrier protein] <=> Acyl phosphate. Acyl-[acyl-carrier protein] + Orthophosphate <=> Acyl phosphate + Acyl-carrier protein (R12240, EC 2.3.1.274). Catalysed by phosphate acyltransferase: plsX (SNAG_0088).
(R)-Lipoate <=> Lipoylprotein. ATP + (R)-Lipoate + Glycine cleavage system H <=> Lipoylprotein + AMP + Diphosphate (R12433, EC 6.3.1.20). Catalysed by lipoate---protein ligase: lplJ.
Dihydrolipoate <=> Dihydrolipoyl-AMP. ATP + Dihydrolipoate <=> Dihydrolipoyl-AMP + Diphosphate (R12434). Catalysed by lipoate---protein ligase: lplJ.
Acyl-[acyl-carrier protein] + Malonyl-[acyl-carrier protein] <=> 3-Oxoacyl-[acyl-carrier protein] + CO2 + Acyl-carrier protein (R02768, EC 2.3.1.179). Catalysed by 3-oxoacyl-[acyl-carrier-protein] synthase II: fabF.

Other genes on the map
penA (SNAG_0552): penicillin-binding protein 2B [K00687]
atpB (SNAG_1128): ATP synthase subunit a [K02108]
atpF (SNAG_1127): ATP synthase subunit b [K02109]
atpE (SNAG_1129): ATP synthase subunit c [K02110]
atpA (SNAG_1125): ATP synthase subunit alpha [K02111; EC 7.1.2.2, 7.2.2.1]
atpD (SNAG_1123): ATP synthase subunit beta [K02112; EC 7.1.2.2, 7.2.2.1]
atpH (SNAG_1126): ATP synthase subunit delta [K02113]
atpC (SNAG_1122): ATP synthase epsilon chain [K02114]
atpG (SNAG_1124): ATP synthase gamma chain [K02115]
nagB (SNAG_0674): glucosamine-6-phosphate deaminase [K02564; EC 3.5.99.6]
pbpF_1 (SNAG_0192): penicillin-binding protein 1F [K03693]
ponA (SNAG_1585): penicillin-binding protein 1A [K05366; EC 2.4.99.28, 3.4.16.4]
dacA (SNAG_1141): D-alanyl-D-alanine carboxypeptidase DacA precursor [K07258; EC 3.4.16.4]
vanYB (SNAG_1428): D-alanyl-D-alanine carboxypeptidase [K07260; EC 3.4.17.14]
pbpF_2 (SNAG_0262): penicillin-binding protein 1F [K12555; EC 2.4.99.28, 3.4.16.4]
pbpX (SNAG_0370): penicillin-binding protein 2x [K12556]

Modules complete in this genome
Valine/isoleucine biosynthesis, pyruvate => valine / 2-oxobutanoate => isoleucine (M00019)
Cysteine biosynthesis, serine => cysteine (M00021)
Tryptophan biosynthesis, chorismate => tryptophan (M00023)
C10-C20 isoprenoid biosynthesis, bacteria (M00364)
De novo purine biosynthesis, PRPP + glutamine => IMP (M00048)
Adenine ribonucleotide biosynthesis, IMP => ADP,ATP (M00049)
Guanine ribonucleotide biosynthesis, IMP => GDP,GTP (M00050)
Pyrimidine ribonucleotide biosynthesis, UMP => UDP/UTP,CDP/CTP (M00052)
Deoxyribonucleotide biosynthesis, ADP/GDP/CDP/UDP => dATP/dGTP/dCTP/dUTP (M00053)
C1-unit interconversion, prokaryotes (M00140)
Glycolysis, core module involving three-carbon compounds (M00002)
PRPP biosynthesis, ribose-5P => PRPP (M00005)
Pentose phosphate pathway, oxidative phase, glucose-6P => ribulose-5P (M00006)
Glycolysis (Embden-Meyerhof pathway), glucose => pyruvate (M00001)
Proline biosynthesis, glutamate => proline (M00015)
Methionine biosynthesis, aspartate => homoserine => methionine (M00017)
Threonine biosynthesis, aspartate => homoserine => threonine (M00018)
Coenzyme A biosynthesis, pantothenate => CoA (M00120)
UDP-Glc biosynthesis, Glc => UDP-Glc (M00549)
Galactose degradation, Leloir pathway, galactose => alpha-D-glucose-1P (M00632)
UDP-Gal biosynthesis, Gal => UDP-Gal (M00554)
Isoleucine biosynthesis, threonine => 2-oxobutanoate => isoleucine (M00570)
F-type ATPase, prokaryotes and chloroplasts (M00157)
Phosphate acetyltransferase-acetate kinase pathway, acetyl-CoA => acetate (M00579)
Leucine biosynthesis, 2-oxoisovalerate => 2-oxoisocaproate (M00432)
Fatty acid biosynthesis, initiation (M00082)
Fatty acid biosynthesis, elongation (M00083)
Pyruvate oxidation, pyruvate => acetyl-CoA (M00307)
Glycogen degradation, glycogen => glucose-6P (M00855)
Glycogen biosynthesis, glucose-1P => glycogen/starch (M00854)
Pyrimidine deoxyribonucleotide biosynthesis, UDP => dTTP (M00938)
UDP-GlcNAc biosynthesis, prokaryotes, Fru-6P => UDP-GlcNAc (M00909)
Pyridoxal phosphate biosynthesis, R5P + glyceraldehyde-3P + glutamine => pyridoxal-P (M00916)
Thiamine salvage pathway, HMP/HET => TMP (M00899)
UDP-MurNAc biosynthesis, Fru-6P => UDP-MurNAc (M00995)
UDP-D-FucNAc4N biosynthesis, UDP-GlcNAc => UDP-D-FucNAc4N (M01037)
UDP-Galf biosynthesis, UDP-Glc => UDP-Galf (M01004)

Related pathways
Glycolysis / Gluconeogenesis; Citrate cycle (TCA cycle); Pentose phosphate pathway; Pentose and glucuronate interconversions; Fructose and mannose metabolism; Galactose metabolism; Fatty acid biosynthesis; Fatty acid degradation; Mycolic acid biosynthesis; Oxidative phosphorylation; Arginine biosynthesis; Purine metabolism; Pyrimidine metabolism; Alanine, aspartate and glutamate metabolism; Glycine, serine and threonine metabolism; Monobactam biosynthesis; Cysteine and methionine metabolism; Valine, leucine and isoleucine degradation; Valine, leucine and isoleucine biosynthesis; Lysine biosynthesis; Lysine degradation; Arginine and proline metabolism; Carbapenem biosynthesis; Benzoate degradation; Tryptophan metabolism; Phenylalanine, tyrosine and tryptophan biosynthesis; Taurine and hypotaurine metabolism; Selenocompound metabolism; Cyanoamino acid metabolism; D-Amino acid metabolism; Glutathione metabolism; Starch and sucrose metabolism; Other glycan degradation; Amino sugar and nucleotide sugar metabolism; Streptomycin biosynthesis; O-Antigen nucleotide sugar biosynthesis; Exopolysaccharide biosynthesis; Peptidoglycan biosynthesis; Teichoic acid biosynthesis; Glycerolipid metabolism; Inositol phosphate metabolism; Glycerophospholipid metabolism; Sphingolipid metabolism; Pyruvate metabolism; Xylene degradation; Chloroalkane and chloroalkene degradation; Naphthalene degradation; Aminobenzoate degradation; Glyoxylate and dicarboxylate metabolism; Propanoate metabolism; Butanoate metabolism; C5-Branched dibasic acid metabolism; One carbon pool by folate; Methane metabolism; Carbon fixation by Calvin cycle; Other carbon fixation pathways; Thiamine metabolism; Riboflavin metabolism; Vitamin B6 metabolism; Nicotinate and nicotinamide metabolism; Pantothenate and CoA biosynthesis; Biotin metabolism; Lipoic acid metabolism; Folate biosynthesis; Porphyrin metabolism; Terpenoid backbone biosynthesis; Nitrogen metabolism; Sulfur metabolism
